Unassigned in Enterobacter aerogenes EA1509E
Subsystem of AGORA2 Enterobacter aerogenes EA1509E, a genome-scale metabolic model of Enterobacter aerogenes EA1509E, version 2.01. It holds 6 reactions and 13 genes.

- H+ + Oxaloacetate => CO2 + Pyruvate in the cytosol. Oxaloacetate Decarboxylase (EC 1.1.1.38, 1.1.1.40, 4.1.1.-, 4.1.1.3), encoded by EAEROS_RS15465 or (EAEROS_RS15470 or WP_015368311.1) or EAEROS_RS15475. KEGG R00219; MetaNetX MNXR102097.
- ATP + H+ + Propionate => Propinol adenylate + Diphosphate in the cytosol. Propanoate:CoA ligase (AMP-forming) irreversible, encoded by WP_015368718.1 or EAEROS_RS17680.
- Propinol adenylate + CoA <=> AMP + H+ + Propanoyl-CoA in the cytosol. Propinol Adenylate:Coa Ligase (AMP-Forming) Ec:6.2.1.17 Ec:6.2.1.1, encoded by EAEROS_RS17680 or WP_015368718.1. MetaNetX MNXR5630.
- ATP + D-glycerate => 3-Phospho-D-glycerate + ADP + H+ in the cytosol. ATP:(R)-Glycerate 3-Phosphotransferase Ec:2.7.1.31, encoded by (WP_015369962.1 or EAEROS_RS24220 or EAEROS_RS22225) or (pdxY or EAEROS_RS01225 or EAEROS_RS08225). MetaNetX MNXR2756.
- Isocitrate + NADP+ <=> oxalatosuccinate(3-) + H+ + NADPH in the cytosol. Isocitrate:NADP+ Oxidoreductase (Decarboxylating) Ec:1.1.1.42, encoded by EAEROS_RS09590. KEGG R01899; MetaNetX MNXR105340.
- oxalatosuccinate(3-) + H+ => 2-Oxoglutarate + CO2 in the cytosol. Oxalosuccinate:NADP+ Oxidoreductase (Decarboxylating) Ec:1.1.1.42, encoded by EAEROS_RS09590. KEGG R00268; MetaNetX MNXR105305.

Genes: EAEROS_RS15465, EAEROS_RS15470, WP_015368311.1, EAEROS_RS15475, EAEROS_RS09590, EAEROS_RS17680, WP_015368718.1, WP_015369962.1, EAEROS_RS24220, EAEROS_RS22225, pdxY, EAEROS_RS01225, EAEROS_RS08225